GSMNTB1_1 (Braden-Griebel/mycogeneexplorer): Exchange and demand reactions
Organism: Mycobacterium tuberculosis H37Rv
42 reactions.

Boundary reactions, cytosol, leaves the system: BIOMASS; NH3; NO2; 3-(3aS,4S,5R,7aS)-5-hydroxy-7a-methyl-1-oxo-octahydro-1H-indene-4-carboxylate.

Boundary reactions, cytosol, both ways: O2; CO2.

Boundary reactions, cytosol, closed by default: FOR; GLYCOLATE; AC; ACAL; AN; CITR; GN; HYXN; NAC; T3; Urea; XAN; PROPANOATE; Hexanoate; HEXACOSANOATE; tetracosanoate; TETRADECANOATE; EICOSANOATE; PENTADECANOATE; HEPTADECANOATE; NONADECANOATE; HEXADECANOATE; 9_HEXADECENOATE; 9_OCTADECENOATE; PENTADECANOATE; DODECANOATE; TAGcat; PHOSPHATIDYLCHOLINE; BIOT; CO_II; MO2; BSA; ELECTROPHILE[X]; H2X; N_ACETYL_S_CONJUGATE.

Boundary reactions, cytosol, enters the system: GL.